Carbon metabolism - Mycobacterium tuberculosis variant bovis AF2122/97
KEGG pathway mbo01200
Organism: Mycobacterium tuberculosis variant bovis AF2122/97 (Prokaryotes > Bacteria > Actinomycetota > Mycobacterium)
Projected from a reference pathway through KEGG orthologs, so not all of it need apply to this organism.
Class: Pathway map

Carbon metabolism is the most basic aspect of life. This map presents an overall view of central carbon metabolism, where the number of carbons is shown for each compound denoted by a circle, excluding a cofactor (CoA, CoM, THF, or THMPT) that is replaced by an asterisk. The map contains carbon utilization pathways of glycolysis (map00010), pentose phosphate pathway (map00030), and citrate cycle (map00020), and six known carbon fixation pathways (map00710 and map00720) as well as some pathways of methane metabolism (map00680). The six carbon fixation pathways are: (1) reductive pentose phosphate cycle (Calvin cycle) in plants and cyanobacteria that perform oxygenic photosynthesis, (2) reductive citrate cycle in photosynthetic green sulfur bacteria and some chemolithoautotrophs, (3) 3-hydroxypropionate bi-cycle in photosynthetic green nonsulfur bacteria, two variants of 4-hydroxybutyrate pathways in Crenarchaeota called (4) hydroxypropionate-hydroxybutyrate cycle and (5) dicarboxylate-hydroxybutyrate cycle, and (6) reductive acetyl-CoA pathway in methanogenic bacteria.

Pentose phosphate pathway (Pentose phosphate cycle) (module M00004, complete in this genome):
Step 1: beta-D-Glucose 6-phosphate => D-Glucono-1,5-lactone 6-phosphate. beta-D-Glucose 6-phosphate + NADP+ <=> D-Glucono-1,5-lactone 6-phosphate + NADPH + H+ (R02736, EC 1.1.1.363, 1.1.1.49). Catalysed by glucose-6-phosphate 1-dehydrogenase: zwf1 (BQ2027_MB1152), zwf2 (BQ2027_MB1482C). Alternatively: beta-D-Glucose 6-phosphate + NAD+ <=> D-Glucono-1,5-lactone 6-phosphate + NADH + H+ (R10907, EC 1.1.1.363). Catalysed by glucose-6-phosphate 1-dehydrogenase: zwf1, zwf2.
Step 2: D-Glucono-1,5-lactone 6-phosphate => 6-Phospho-D-gluconate. D-Glucono-1,5-lactone 6-phosphate + H2O <=> 6-Phospho-D-gluconate (R02035, EC 3.1.1.31). Catalysed by 6-phosphogluconolactonase: devB (BQ2027_MB1480C).
Step 3: 6-Phospho-D-gluconate => D-Ribulose 5-phosphate. 6-Phospho-D-gluconate + NADP+ <=> D-Ribulose 5-phosphate + CO2 + NADPH + H+ (R01528, EC 1.1.1.44). Catalysed by 6-phosphogluconate dehydrogenase: gnd2 (BQ2027_MB1153), gnd1 (BQ2027_MB1875C). Alternatively: 6-Phospho-D-gluconate + NAD+ <=> D-Ribulose 5-phosphate + CO2 + NADH + H+ (R10221, EC 1.1.1.343). Catalysed by 6-phosphogluconate dehydrogenase: gnd2, gnd1.
Step 4: D-Ribulose 5-phosphate <=> D-Xylulose 5-phosphate (R01529, EC 5.1.3.1). Catalysed by ribulose-phosphate 3-epimerase: rpe (BQ2027_MB1443).
Step 5: From the product of step 3: D-Ribulose 5-phosphate <=> D-Ribose 5-phosphate. D-Ribose 5-phosphate <=> D-Ribulose 5-phosphate (R01056, EC 5.3.1.6). Catalysed by ribose 5-phosphate isomerase B: rpib (BQ2027_MB2492C).
Step 6: D-Ribose 5-phosphate + D-Xylulose 5-phosphate <=> Sedoheptulose 7-phosphate + D-Glyceraldehyde 3-phosphate. Sedoheptulose 7-phosphate + D-Glyceraldehyde 3-phosphate <=> D-Ribose 5-phosphate + D-Xylulose 5-phosphate (R01641, EC 2.2.1.1). Catalysed by transketolase: tkt (BQ2027_MB1484C).
Step 7: Sedoheptulose 7-phosphate + D-Glyceraldehyde 3-phosphate <=> D-Erythrose 4-phosphate + D-Fructose 6-phosphate (R08575, EC 2.2.1.2). Catalysed by transaldolase: tal (BQ2027_MB1483C).
Step 8: D-Erythrose 4-phosphate + D-Xylulose 5-phosphate <=> D-Fructose 6-phosphate + D-Glyceraldehyde 3-phosphate. D-Fructose 6-phosphate + D-Glyceraldehyde 3-phosphate <=> D-Erythrose 4-phosphate + D-Xylulose 5-phosphate (R01067, EC 2.2.1.1). Catalysed by transketolase: tkt.
Step 9: D-Fructose 6-phosphate <=> alpha-D-Glucose 6-phosphate. alpha-D-Glucose 6-phosphate <=> D-Fructose 6-phosphate (R13199, EC 5.3.1.9). Catalysed by glucose-6-phosphate isomerase: pgi (BQ2027_MB0971C).
Step 10: alpha-D-Glucose 6-phosphate <=> beta-D-Glucose 6-phosphate (R02739, EC 5.3.1.9). Catalysed by glucose-6-phosphate isomerase: pgi.

Glycolysis (Embden-Meyerhof pathway), glucose => pyruvate (module M00001, complete in this genome):
Step 1: alpha-D-Glucose => alpha-D-Glucose 6-phosphate. ATP + alpha-D-Glucose <=> ADP + alpha-D-Glucose 6-phosphate (R01786, EC 2.7.1.2). Catalysed by glucokinase: BQ2027_MB0669. Alternatively: Polyphosphate + alpha-D-Glucose <=> Polyphosphate + alpha-D-Glucose 6-phosphate (R02189, EC 2.7.1.63). Catalysed by polyphosphate glucokinase: ppgK (BQ2027_MB2721).
Step 2: alpha-D-Glucose 6-phosphate <=> D-Fructose 6-phosphate. Reaction R13199 (pgi), as in step 9 of module M00004.
Step 3: D-Fructose 6-phosphate => D-Fructose 1,6-bisphosphate. ATP + D-Fructose 6-phosphate <=> ADP + D-Fructose 1,6-bisphosphate (R00756, EC 2.7.1.11). Catalysed by 6-phosphofructokinase 2: pfkB (BQ2027_MB2054C); ATP-dependent phosphofructokinase / diphosphate-dependent phosphofructokinase: pfkA (BQ2027_MB3035C).
Step 4: D-Fructose 1,6-bisphosphate <=> Glycerone phosphate + D-Glyceraldehyde 3-phosphate (R01068, EC 4.1.2.13). Catalysed by fructose-bisphosphate aldolase, class II: fba (BQ2027_MB0370C).
Step 5: Glycerone phosphate <=> D-Glyceraldehyde 3-phosphate. D-Glyceraldehyde 3-phosphate <=> Glycerone phosphate (R01015, EC 5.3.1.1). Catalysed by triosephosphate isomerase (TIM): tpi (BQ2027_MB1473).
Step 6: D-Glyceraldehyde 3-phosphate <=> 3-Phospho-D-glyceroyl phosphate. D-Glyceraldehyde 3-phosphate + Orthophosphate + NAD+ <=> 3-Phospho-D-glyceroyl phosphate + NADH + H+ (R01061, EC 1.2.1.12). Catalysed by glyceraldehyde 3-phosphate dehydrogenase (phosphorylating): gap (BQ2027_MB1471).
Step 7: 3-Phospho-D-glyceroyl phosphate <=> 3-Phospho-D-glycerate. ATP + 3-Phospho-D-glycerate <=> ADP + 3-Phospho-D-glyceroyl phosphate (R01512, EC 2.7.2.3). Catalysed by phosphoglycerate kinase: pgk (BQ2027_MB1472).
Step 8: 3-Phospho-D-glycerate <=> 2-Phospho-D-glycerate. 2-Phospho-D-glycerate <=> 3-Phospho-D-glycerate (R01518, EC 5.4.2.11). Catalysed by 2,3-bisphosphoglycerate-dependent phosphoglycerate mutase: gpm1 (BQ2027_MB0499).
Step 9: 2-Phospho-D-glycerate <=> Phosphoenolpyruvate. 2-Phospho-D-glycerate <=> Phosphoenolpyruvate + H2O (R00658, EC 4.2.1.11). Catalysed by enolase 1/2/3: eno (BQ2027_MB1051).
Step 10: Phosphoenolpyruvate => Pyruvate. ATP + Pyruvate <=> ADP + Phosphoenolpyruvate (R00200, EC 2.7.1.40). Catalysed by pyruvate kinase: pykA (BQ2027_MB1643).

Citrate cycle (TCA cycle, Krebs cycle) (module M00009, complete in this genome):
Step 1: Acetyl-CoA + Oxaloacetate <=> Citrate. Citrate + CoA <=> Acetyl-CoA + H2O + Oxaloacetate (R00351, EC 2.3.3.1, 2.3.3.5). Catalysed by citrate synthase: citA (BQ2027_MB0913C), gltA2 (BQ2027_MB0920), prpc (BQ2027_MB1162).
Step 2: Citrate => Isocitrate. Citrate <=> cis-Aconitate + H2O (R01325, EC 4.2.1.3). Catalysed by aconitate hydratase: acn (BQ2027_MB1511C). Then: Isocitrate <=> cis-Aconitate + H2O (R01900, EC 4.2.1.3). Catalysed by aconitate hydratase: acn. Alternatively: Citrate <=> Isocitrate (R01324, EC 4.2.1.3). Catalysed by aconitate hydratase: acn.
Step 3: Isocitrate => 2-Oxoglutarate. Isocitrate + NADP+ <=> Oxalosuccinate + NADPH + H+ (R01899, EC 1.1.1.42). Catalysed by isocitrate dehydrogenase: icd2 (BQ2027_MB0067C), icd1 (BQ2027_MB3371C). Then: Oxalosuccinate <=> 2-Oxoglutarate + CO2 (R00268, EC 1.1.1.42). Catalysed by isocitrate dehydrogenase: icd2, icd1. Alternatively: Isocitrate + NADP+ <=> 2-Oxoglutarate + CO2 + NADPH + H+ (R00267, EC 1.1.1.42). Catalysed by isocitrate dehydrogenase: icd2, icd1.
Step 4: 2-Oxoglutarate + Enzyme N6-(lipoyl)lysine => [Dihydrolipoyllysine-residue succinyltransferase] S-succinyldihydrolipoyllysine. 2-Oxoglutarate + Thiamin diphosphate <=> 3-Carboxy-1-hydroxypropyl-ThPP + CO2 (R00621, EC 1.2.4.2). Catalysed by multifunctional 2-oxoglutarate metabolism enzyme: sucA (BQ2027_MB1280C). Then: 3-Carboxy-1-hydroxypropyl-ThPP + Enzyme N6-(lipoyl)lysine <=> [Dihydrolipoyllysine-residue succinyltransferase] S-succinyldihydrolipoyllysine + Thiamin diphosphate (R03316, EC 1.2.4.2). Catalysed by multifunctional 2-oxoglutarate metabolism enzyme: sucA. Alternatively: 2-Oxoglutarate + Enzyme N6-(lipoyl)lysine <=> [Dihydrolipoyllysine-residue succinyltransferase] S-succinyldihydrolipoyllysine + CO2 (R01700, EC 1.2.4.2). Catalysed by multifunctional 2-oxoglutarate metabolism enzyme: sucA.
Step 5: [Dihydrolipoyllysine-residue succinyltransferase] S-succinyldihydrolipoyllysine => Succinyl-CoA + Enzyme N6-(dihydrolipoyl)lysine. Succinyl-CoA + Enzyme N6-(dihydrolipoyl)lysine <=> CoA + [Dihydrolipoyllysine-residue succinyltransferase] S-succinyldihydrolipoyllysine (R02570, EC 2.3.1.61). Catalysed by multifunctional 2-oxoglutarate metabolism enzyme: sucA.
Step 6: Enzyme N6-(dihydrolipoyl)lysine => Enzyme N6-(lipoyl)lysine. Enzyme N6-(dihydrolipoyl)lysine + NAD+ <=> Enzyme N6-(lipoyl)lysine + NADH + H+ (R07618, EC 1.8.1.4). Catalysed by dihydrolipoyl dehydrogenase: lpd (BQ2027_MB0471).
  Alternative to steps 4-5: 2-Oxoglutarate <=> Succinyl-CoA. 2 Reduced ferredoxin + Succinyl-CoA + CO2 + 2 H+ <=> 2 Oxidized ferredoxin + 2-Oxoglutarate + CoA (R01197, EC 1.2.7.11, 1.2.7.3). Catalysed by 2-oxoglutarate/2-oxoacid ferredoxin oxidoreductase subunit alpha: BQ2027_MB2482C; 2-oxoglutarate/2-oxoacid ferredoxin oxidoreductase subunit beta: BQ2027_MB2481C.
Step 7: Succinyl-CoA <=> Succinate. ATP + Succinate + CoA <=> ADP + Orthophosphate + Succinyl-CoA (R00405, EC 6.2.1.5). Catalysed by succinyl-CoA synthetase alpha subunit: sucD (BQ2027_MB0977); succinyl-CoA synthetase beta subunit: sucC (BQ2027_MB0976).
Step 8: Succinate <=> Fumarate. Quinone + Succinate <=> Hydroquinone + Fumarate (R02164, EC 1.3.5.1). Catalysed by succinate dehydrogenase flavoprotein subunit: BQ2027_MB0254C, sdhA (BQ2027_MB3347); succinate dehydrogenase iron-sulfur subunit: BQ2027_MB0253C, sdhB (BQ2027_MB3348); succinate dehydrogenase cytochrome b subunit: sdhC (BQ2027_MB3345); succinate dehydrogenase membrane anchor subunit: sdhD (BQ2027_MB3346); succinate dehydrogenase flavoprotein subunit: frdA (BQ2027_MB1578); succinate dehydrogenase iron-sulfur subunit: frdBC (BQ2027_MB1579); succinate dehydrogenase subunit D: frdD (BQ2027_MB1580).
Step 9: Fumarate <=> (S)-Malate. (S)-Malate <=> Fumarate + H2O (R01082, EC 4.2.1.2). Catalysed by fumarate hydratase, class II: fum (BQ2027_MB1128C).
Step 10: (S)-Malate => Oxaloacetate. (S)-Malate + NAD+ <=> Oxaloacetate + NADH + H+ (R00342, EC 1.1.1.37). Catalysed by malate dehydrogenase: mdh (BQ2027_MB1272). Alternatively: (S)-Malate + Quinone <=> Oxaloacetate + Hydroquinone (R00361, EC 1.1.5.4). Catalysed by malate dehydrogenase (quinone): mqo (BQ2027_MB2877C).

Methylcitrate cycle (module M00982, complete in this genome):
Step 1: Oxaloacetate + Propanoyl-CoA <=> 2-Methylcitrate. 2-Methylcitrate + CoA <=> Propanoyl-CoA + Oxaloacetate + H2O (R00931, EC 2.3.3.5). Catalysed by 2-methylcitrate synthase: prpc.
Step 2: 2-Methylcitrate => 2-Methyl-trans-aconitate. Reaction R11263. No gene is listed for this step.
Step 3: 2-Methyl-trans-aconitate => (Z)-But-2-ene-1,2,3-tricarboxylate. Reaction R11264. No gene is listed for this step.
  Alternative to steps 2-3: 2-Methylcitrate => (Z)-But-2-ene-1,2,3-tricarboxylate. 2-Methylcitrate <=> (Z)-But-2-ene-1,2,3-tricarboxylate + H2O (R04424, EC 4.2.1.79). Catalysed by 2-methylcitrate dehydratase: prpD (BQ2027_MB1161).
Step 4: (Z)-But-2-ene-1,2,3-tricarboxylate <=> (2S,3R)-3-Hydroxybutane-1,2,3-tricarboxylate. (2S,3R)-3-Hydroxybutane-1,2,3-tricarboxylate <=> (Z)-But-2-ene-1,2,3-tricarboxylate + H2O (R04425, EC 4.2.1.99). Catalysed by aconitate hydratase A / 2-methylisocitrate dehydratase: acn.
Step 5: (2S,3R)-3-Hydroxybutane-1,2,3-tricarboxylate <=> Succinate. (2S,3R)-3-Hydroxybutane-1,2,3-tricarboxylate <=> Pyruvate + Succinate (R00409, EC 4.1.3.30). Catalysed by isocitrate/methylisocitrate lyase: icl (BQ2027_MB0476), aceA (BQ2027_MB1950).
Step 6: Succinate <=> Fumarate. Reaction R02164 (BQ2027_MB0254C, sdhA, BQ2027_MB0253C, sdhB, sdhC, sdhD, frdA, frdBC, frdD), as in step 8 of module M00009.
Step 7: Fumarate <=> (S)-Malate. Reaction R01082 (fum), as in step 9 of module M00009.
Step 8: (S)-Malate => Oxaloacetate. Reaction R00342 (mdh), as in step 10 of module M00009. Alternatively: Reaction R00361 (mqo), as in step 10 of module M00009.

Glyoxylate cycle (module M00012, complete in this genome):
Step 1: Acetyl-CoA + Oxaloacetate <=> Citrate. Reaction R00351 (citA, gltA2, prpc), as in step 1 of module M00009.
Step 2: Citrate => cis-Aconitate. Reaction R01325 (acn), as in step 2 of module M00009.
Step 3: cis-Aconitate => Isocitrate. Reaction R01900 (acn), as in step 2 of module M00009.
Step 4: Isocitrate => Glyoxylate. Isocitrate <=> Succinate + Glyoxylate (R00479, EC 4.1.3.1). Catalysed by isocitrate/methylisocitrate lyase: icl, aceA.
Step 5: Acetyl-CoA + Glyoxylate <=> (S)-Malate. (S)-Malate + CoA <=> Acetyl-CoA + H2O + Glyoxylate (R00472, EC 2.3.3.9). Catalysed by malate synthase: glcB (BQ2027_MB1868C).
Step 6: (S)-Malate <=> Oxaloacetate. Reaction R00342 (mdh), as in step 10 of module M00009.

Glycine cleavage system (module M00621, complete in this genome):
Step 1: Glycine + Lipoylprotein <=> [Protein]-S8-aminomethyldihydrolipoyllysine + CO2 (R03425, EC 1.4.4.2). Catalysed by glycine cleavage system P protein (glycine dehydrogenase): gcvB (BQ2027_MB1863).
Step 2: [Protein]-S8-aminomethyldihydrolipoyllysine + Tetrahydrofolate <=> Dihydrolipoylprotein + 5,10-Methylenetetrahydrofolate + Ammonia (R04125, EC 2.1.2.10). Catalysed by glycine cleavage system T protein (aminomethyltransferase): gcvT (BQ2027_MB2234C).
Step 3: Dihydrolipoylprotein => Lipoylprotein. Dihydrolipoylprotein + NAD+ <=> Lipoylprotein + NADH + H+ (R03815, EC 1.8.1.4). Catalysed by dihydrolipoyl dehydrogenase: lpd.
Step 4: From the substrate of step 2: Glycine + Tetrahydrofolate => Ammonia + 5,10-Methylenetetrahydrofolate. Glycine + Tetrahydrofolate + NAD+ <=> 5,10-Methylenetetrahydrofolate + Ammonia + CO2 + NADH + H+ (R01221, EC 1.4.1.27). Catalysed by glycine cleavage system P protein (glycine dehydrogenase): gcvB; dihydrolipoyl dehydrogenase: lpd; glycine cleavage system T protein (aminomethyltransferase): gcvT; glycine cleavage system H protein: gcvH (BQ2027_MB1857).

Serine biosynthesis, glycerate-3P => serine (module M00020, complete in this genome):
Step 1: 3-Phospho-D-glycerate => 3-Phosphonooxypyruvate. 3-Phospho-D-glycerate + NAD+ <=> 3-Phosphonooxypyruvate + NADH + H+ (R01513, EC 1.1.1.95). Catalysed by D-3-phosphoglycerate dehydrogenase / 2-oxoglutarate reductase: serA2 (BQ2027_MB0749C), serA1 (BQ2027_MB3020C).
Step 2: 3-Phosphonooxypyruvate => O-Phospho-L-serine. O-Phospho-L-serine + 2-Oxoglutarate <=> 3-Phosphonooxypyruvate + L-Glutamate (R04173, EC 2.6.1.52). Catalysed by phosphoserine aminotransferase: serC (BQ2027_MB0908C).
Step 3: O-Phospho-L-serine => L-Serine. O-Phospho-L-serine + H2O <=> L-Serine + Orthophosphate (R00582, EC 3.1.3.3). Catalysed by phosphoserine phosphatase: serB2 (BQ2027_MB3068C).

Propanoyl-CoA metabolism, propanoyl-CoA => succinyl-CoA (module M00741, complete in this genome):
Step 1: Propanoyl-CoA => (S)-Methylmalonyl-CoA. ATP + Propanoyl-CoA + HCO3- <=> ADP + Orthophosphate + (S)-Methylmalonyl-CoA (R01859, EC 6.4.1.3). Catalysed by propionyl-CoA carboxylase alpha subunit: accA2 (BQ2027_MB0998C); acetyl-CoA/propionyl-CoA/long-chain acyl-CoA carboxylase, biotin carboxylase, biotin carboxyl carrier protein: accA3 (BQ2027_MB3313); acetyl-CoA/propionyl-CoA carboxylase carboxyl transferase subunit: accD6 (BQ2027_MB2271); propionyl-CoA/long-chain acyl-CoA carboxylase carboxyl transferase subunit: accD5 (BQ2027_MB3308); acyl-CoA carboxylase epsilon subunit: acce5 (BQ2027_MB3309).
Step 2: (S)-Methylmalonyl-CoA => (R)-Methylmalonyl-CoA. (R)-Methylmalonyl-CoA <=> (S)-Methylmalonyl-CoA (R02765, EC 5.1.99.1). Catalysed by methylmalonyl-CoA/ethylmalonyl-CoA epimerase: BQ2027_MB1357C.
Step 3: (R)-Methylmalonyl-CoA <=> Succinyl-CoA (R00833, EC 5.4.99.2). Catalysed by methylmalonyl-CoA mutase: mutA (BQ2027_MB1529), mutB (BQ2027_MB1530).

Cysteine biosynthesis, serine => cysteine (module M00021, complete in this genome):
Step 1: L-Serine => O-Acetyl-L-serine. L-Serine + Acetyl-CoA <=> O-Acetyl-L-serine + CoA (R00586, EC 2.3.1.30). Catalysed by serine O-acetyltransferase: cysE (BQ2027_MB2363).
Step 2: O-Acetyl-L-serine + Hydrogen sulfide => L-Cysteine. O-Acetyl-L-serine + Hydrogen sulfide <=> L-Cysteine + Acetate (R00897, EC 2.5.1.47). Catalysed by cysteine synthase: cysK1 (BQ2027_MB2362), BQ2027_MB3709.

Phosphate acetyltransferase-acetate kinase pathway, acetyl-CoA => acetate (module M00579, complete in this genome):
Step 1: Acetyl-CoA <=> Acetyl phosphate. Acetyl-CoA + Orthophosphate <=> CoA + Acetyl phosphate (R00230, EC 2.3.1.8). Catalysed by phosphate acetyltransferase: pta (BQ2027_MB0416).
Step 2: Acetyl phosphate <=> Acetate. ATP + Acetate <=> ADP + Acetyl phosphate (R00315, EC 2.7.2.1). Catalysed by acetate kinase: ackA (BQ2027_MB0417).

Reductive pentose phosphate cycle (Calvin cycle) (module M00165, partly present):
Step 1: CO2 + D-Ribulose 1,5-bisphosphate => 3-Phospho-D-glycerate. Reaction R00024. No gene is listed for this step.
Step 2: 3-Phospho-D-glycerate <=> 3-Phospho-D-glyceroyl phosphate. Reaction R01512 (pgk), as in step 7 of module M00001.
Step 3: 3-Phospho-D-glyceroyl phosphate <=> D-Glyceraldehyde 3-phosphate. Reaction R01061 (gap), as in step 6 of module M00001.
Step 4: D-Glyceraldehyde 3-phosphate <=> Glycerone phosphate. Reaction R01015 (tpi), as in step 5 of module M00001.
Step 5: D-Glyceraldehyde 3-phosphate + Glycerone phosphate <=> D-Fructose 1,6-bisphosphate. Reaction R01068 (fba), as in step 4 of module M00001.
Step 6: D-Fructose 1,6-bisphosphate => D-Fructose 6-phosphate. D-Fructose 1,6-bisphosphate + H2O <=> D-Fructose 6-phosphate + Orthophosphate (R00762, EC 3.1.3.11). Catalysed by fructose-1,6-bisphosphatase II: glpx (BQ2027_MB1129C).
Step 7: D-Fructose 6-phosphate + D-Glyceraldehyde 3-phosphate <=> D-Erythrose 4-phosphate + D-Xylulose 5-phosphate. Reaction R01067 (tkt), as in step 8 of module M00004.
Step 8: D-Erythrose 4-phosphate + Glycerone phosphate => Sedoheptulose 1,7-bisphosphate. Sedoheptulose 1,7-bisphosphate <=> Glycerone phosphate + D-Erythrose 4-phosphate (R01829, EC 4.1.2.13). Catalysed by fructose-bisphosphate aldolase, class II: fba.
Step 9: From the product of step 7: D-Erythrose 4-phosphate + D-Fructose 6-phosphate <=> Sedoheptulose 7-phosphate + D-Glyceraldehyde 3-phosphate. Reaction R08575 (tal), as in step 7 of module M00004.
Step 10: From the product of step 8: Sedoheptulose 1,7-bisphosphate => Sedoheptulose 7-phosphate. Reaction R01845. No gene is listed for this step.
Step 11: Sedoheptulose 7-phosphate + D-Glyceraldehyde 3-phosphate <=> D-Ribose 5-phosphate + D-Xylulose 5-phosphate. Reaction R01641 (tkt), as in step 6 of module M00004.
Step 12: D-Ribose 5-phosphate <=> D-Ribulose 5-phosphate. Reaction R01056 (rpib), as in step 5 of module M00004.
Step 13: From the product of step 11: D-Xylulose 5-phosphate <=> D-Ribulose 5-phosphate. Reaction R01529 (rpe), as in step 4 of module M00004.
Step 14: D-Ribulose 5-phosphate => D-Ribulose 1,5-bisphosphate. Reaction R01523. No gene is listed for this step.

Reductive citrate cycle (Arnon-Buchanan cycle) (module M00173, partly present):
Step 1: Acetyl-CoA <=> Pyruvate. 2 Reduced ferredoxin + Acetyl-CoA + CO2 + 2 H+ <=> 2 Oxidized ferredoxin + Pyruvate + CoA (R01196, EC 1.2.7.11). Catalysed by 2-oxoglutarate/2-oxoacid ferredoxin oxidoreductase subunit alpha: BQ2027_MB2482C; 2-oxoglutarate/2-oxoacid ferredoxin oxidoreductase subunit beta: BQ2027_MB2481C.
Step 2: Pyruvate => Phosphoenolpyruvate. ATP + Pyruvate + Orthophosphate <=> AMP + Phosphoenolpyruvate + Diphosphate (R00206, EC 2.7.9.1). Catalysed by pyruvate, orthophosphate dikinase: ppdK (BQ2027_MB1158C).
Step 3: Phosphoenolpyruvate => Oxaloacetate. Reaction R00345. No gene is listed for this step.
  Alternative to steps 2-3: Pyruvate => Oxaloacetate. ATP + Pyruvate + HCO3- <=> ADP + Orthophosphate + Oxaloacetate (R00344, EC 6.4.1.1). Catalysed by pyruvate carboxylase: pca (BQ2027_MB2991C).
Step 4: Oxaloacetate <=> (S)-Malate. Reaction R00342 (mdh), as in step 10 of module M00009.
Step 5: (S)-Malate <=> Fumarate. Reaction R01082 (fum), as in step 9 of module M00009.
Step 6: Fumarate <=> Succinate. Reaction R02164 (BQ2027_MB0254C, sdhA, BQ2027_MB0253C, sdhB, sdhC, sdhD, frdA, frdBC, frdD), as in step 8 of module M00009.
Step 7: Succinate <=> Succinyl-CoA. Reaction R00405 (sucD, sucC), as in step 7 of module M00009.
Step 8: Succinyl-CoA <=> 2-Oxoglutarate. Reaction R01197 (BQ2027_MB2482C, BQ2027_MB2481C), as in the alternative to steps 4-5 of module M00009.
Step 9: 2-Oxoglutarate <=> Isocitrate. Reaction R00267 (icd2, icd1), as in step 3 of module M00009.
Step 10: Isocitrate => cis-Aconitate. Reaction R01900 (acn), as in step 2 of module M00009.
Step 11: cis-Aconitate => Citrate. Reaction R01325 (acn), as in step 2 of module M00009.
Step 12: Citrate => (3S)-Citryl-CoA. Reaction R01322. No gene is listed for this step.
Step 13: (3S)-Citryl-CoA => Oxaloacetate + Acetyl-CoA. Reaction R00354. No gene is listed for this step.

Further reactions:
  Acetyl-CoA => Malonyl-CoA. ATP + Acetyl-CoA + HCO3- <=> ADP + Orthophosphate + Malonyl-CoA (R00742, EC 6.4.1.2). Catalysed by acetyl-CoA carboxylase biotin carboxyl carrier protein: TB7.3 (BQ2027_MB3247C); acetyl-CoA/propionyl-CoA/long-chain acyl-CoA carboxylase, biotin carboxylase, biotin carboxyl carrier protein: accA3; acetyl-CoA/propionyl-CoA carboxylase carboxyl transferase subunit: accD6.
  3-Hydroxypropionyl-CoA => Propenoyl-CoA. 3-Hydroxypropionyl-CoA <=> Propenoyl-CoA + H2O (R03045, EC 4.2.1.17). Catalysed by 3-hydroxyacyl-CoA dehydrogenase / enoyl-CoA hydratase / 3-hydroxybutyryl-CoA epimerase: fadB (BQ2027_MB0883).
  Crotonoyl-CoA <=> (S)-3-Hydroxybutanoyl-CoA. (S)-3-Hydroxybutanoyl-CoA <=> Crotonoyl-CoA + H2O (R03026, EC 4.2.1.17). Catalysed by 3-hydroxyacyl-CoA dehydrogenase / enoyl-CoA hydratase / 3-hydroxybutyryl-CoA epimerase: fadB.
  (S)-3-Hydroxybutanoyl-CoA <=> Acetoacetyl-CoA. (S)-3-Hydroxybutanoyl-CoA + NAD+ <=> Acetoacetyl-CoA + NADH + H+ (R01975, EC 1.1.1.35). Catalysed by 3-hydroxyacyl-CoA dehydrogenase / enoyl-CoA hydratase / 3-hydroxybutyryl-CoA epimerase: fadB.
  Acetoacetyl-CoA <=> Acetyl-CoA. 2 Acetyl-CoA <=> CoA + Acetoacetyl-CoA (R00238, EC 2.3.1.16, 2.3.1.9). Catalysed by acetyl-CoA C-acetyltransferase: fadA2 (BQ2027_MB0249), fadA (BQ2027_MB0882), BQ2027_MB0938C, fadA3 (BQ2027_MB1103C), fadA4 (BQ2027_MB1358), BQ2027_MB1898, ltp3 (BQ2027_MB3553), fadA5 (BQ2027_MB3576), fadA6 (BQ2027_MB3586C), fadA2 (Mb0249), fadA (Mb0882), acetyl-CoA acetyltransferase (Mb1167), fadA4 (Mb1358), acetyl-CoA acetyltransferase (Mb1898), acetyl-CoA acetyltransferase (Mb3553), fadA5 (Mb3576).
  (2S)-Ethylmalonyl-CoA <=> (2R)-Ethylmalonyl-CoA (R09979, EC 5.1.99.1). Catalysed by methylmalonyl-CoA/ethylmalonyl-CoA epimerase: BQ2027_MB1357C.
  Glycine => L-Serine. 5,10-Methylenetetrahydrofolate + Glycine + H2O <=> Tetrahydrofolate + L-Serine (R00945, EC 2.1.2.1). Catalysed by glycine hydroxymethyltransferase: glyA2 (BQ2027_MB0071C), glyA1 (BQ2027_MB1123).
  (S)-Malate <=> Pyruvate. (S)-Malate + NAD+ <=> Pyruvate + CO2 + NADH + H+ (R00214, EC 1.1.1.38). Catalysed by malate dehydrogenase (oxaloacetate-decarboxylating): mez (BQ2027_MB2360).
  Acetate => Acetyl-CoA. ATP + Acetate + CoA <=> AMP + Diphosphate + Acetyl-CoA (R00235, EC 6.2.1.1). Catalysed by acetyl-CoA synthetase: acs (BQ2027_MB3691).
  10-Formyltetrahydrofolate => 5,10-Methenyltetrahydrofolate. 5,10-Methenyltetrahydrofolate + H2O <=> 10-Formyltetrahydrofolate + H+ (R01655, EC 3.5.4.9). Catalysed by methylenetetrahydrofolate dehydrogenase (NADP+) / methenyltetrahydrofolate cyclohydrolase: folD (BQ2027_MB3391C).
  5,10-Methenyltetrahydrofolate => 5,10-Methylenetetrahydrofolate. 5,10-Methylenetetrahydrofolate + NADP+ <=> 5,10-Methenyltetrahydrofolate + NADPH (R01220, EC 1.5.1.5). Catalysed by methylenetetrahydrofolate dehydrogenase (NADP+) / methenyltetrahydrofolate cyclohydrolase: folD.
  3-Oxopropanoate => Acetyl-CoA. 3-Oxopropanoate + CoA + NAD+ <=> Acetyl-CoA + CO2 + NADH + H+ (R00705, EC 1.2.1.18, 1.2.1.27). Catalysed by malonate-semialdehyde dehydrogenase (acetylating) / methylmalonate-semialdehyde dehydrogenase: mmsA (BQ2027_MB0775C).
  3-Oxopropanoate => Acetyl-CoA. 3-Oxopropanoate + CoA + NADP+ <=> Acetyl-CoA + CO2 + NADPH + H+ (R00706, EC 1.2.1.18). Catalysed by malonate-semialdehyde dehydrogenase (acetylating) / methylmalonate-semialdehyde dehydrogenase: mmsA.
  D-Ribose 5-phosphate <=> 5-Phospho-alpha-D-ribose 1-diphosphate. ATP + D-Ribose 5-phosphate <=> AMP + 5-Phospho-alpha-D-ribose 1-diphosphate (R01049, EC 2.7.6.1). Catalysed by ribose-phosphate pyrophosphokinase: prsA (BQ2027_MB1045C).
  Pyruvate => Acetyl-CoA. Pyruvate + CoA + NAD+ <=> Acetyl-CoA + CO2 + NADH + H+ (R00209, EC 1.2.1.104). Catalysed by pyruvate dehydrogenase E1 component: aceE (BQ2027_MB2265); dihydrolipoyl dehydrogenase: lpd; pyruvate dehydrogenase E2 component (dihydrolipoyllysine-residue acetyltransferase): dlat (BQ2027_MB2238).
  (S)-3-Hydroxybutanoyl-CoA <=> Acetoacetyl-CoA. (S)-3-Hydroxybutanoyl-CoA + NADP+ <=> Acetoacetyl-CoA + NADPH + H+ (R01976, EC 1.1.1.157). Catalysed by 3-hydroxybutyryl-CoA dehydrogenase: fadB2 (BQ2027_MB0477), fadB3a (BQ2027_MB1742), fadB2 (Mb0477), fadB3a (Mb1742), fadB3b (Mb1743).
  2-Oxoglutarate => Succinyl-CoA. 2-Oxoglutarate + CoA + NAD+ <=> Succinyl-CoA + CO2 + NADH + H+ (R08549, EC 1.2.1.105). Catalysed by dihydrolipoyl dehydrogenase: lpd; multifunctional 2-oxoglutarate metabolism enzyme: sucA.
  alpha-D-Glucose 6-phosphate <=> beta-D-Fructose 6-phosphate (R02740, EC 5.3.1.9). Catalysed by glucose-6-phosphate isomerase: pgi.
  L-Serine => Ammonia + Pyruvate. L-Serine <=> Pyruvate + Ammonia (R00220, EC 4.3.1.17, 4.3.1.19). Catalysed by L-serine dehydratase: sdaA (BQ2027_MB0070C); threonine dehydratase: ilvA (BQ2027_MB1585).
  Formaldehyde => Formate. S-(Hydroxymethyl)glutathione + NAD+ <=> S-Formylglutathione + NADH + H+ (R06983, EC 1.1.1.284). Catalysed by S-(hydroxymethyl)glutathione dehydrogenase / alcohol dehydrogenase: adhB (BQ2027_MB0784C).

Modules complete in this genome:
  Serine biosynthesis, glycerate-3P => serine (M00020)
  Cysteine biosynthesis, serine => cysteine (M00021)
  Citrate cycle, first carbon oxidation, oxaloacetate => 2-oxoglutarate (M00010)
  Citrate cycle, second carbon oxidation, 2-oxoglutarate => oxaloacetate (M00011)
  Glyoxylate cycle (M00012)
  Glycolysis, core module involving three-carbon compounds (M00002)
  Pentose phosphate pathway (Pentose phosphate cycle) (M00004)
  PRPP biosynthesis, ribose-5P => PRPP (M00005)
  Pentose phosphate pathway, oxidative phase, glucose-6P => ribulose-5P (M00006)
  Glycolysis (Embden-Meyerhof pathway), glucose => pyruvate (M00001)
  Pentose phosphate pathway, non-oxidative phase, fructose-6P => ribose-5P (M00007)
  Citrate cycle (TCA cycle, Krebs cycle) (M00009)
  Propanoyl-CoA metabolism, propanoyl-CoA => succinyl-CoA (M00741)
  Glycine cleavage system (M00621)
  Phosphate acetyltransferase-acetate kinase pathway, acetyl-CoA => acetate (M00579)
  Pyruvate oxidation, pyruvate => acetyl-CoA (M00307)
  Methylcitrate cycle (M00982)
